Glycine cleavage system in Shewanella putrefaciens
Subsystem of Shewanella_putrefaciens_CN-32_SEED_model (yw595/SEED), a genome-scale metabolic model of Shewanella putrefaciens. It holds 3 reactions and 5 genes.

- Glycine + H+ + Lipoylprotein → CO2 + S-Aminomethyldihydrolipoylprotein in the cytosol. glycine:lipoylprotein oxidoreductase (decarboxylating and (EC 1.4.4.2), encoded by peg.2957.
- Tetrahydrofolate + S-Aminomethyldihydrolipoylprotein → NH3 + 5-10-Methylenetetrahydrofolate + Dihydrolipolprotein in the cytosol. S-aminomethyldihydrolipoylprotein:(6S)-tetrahydrofolate (EC 2.1.2.10), encoded by peg.2958 and peg.2959.
- NADH + H+ + Lipoylprotein → NAD + Dihydrolipolprotein in the cytosol. dihydrolipoylprotein:NAD+ oxidoreductase (EC 1.8.1.4), encoded by (peg.154) or (peg.2957 and peg.2958) or (peg.3149).